# Bacterial secretion system - Alkalihalobacillus sp. AL-G
KEGG pathway alkg03070
Organism: Alkalihalobacillus sp. AL-G (Prokaryotes > Bacteria > Bacilli > Alkalihalobacillus)
Genes are placed on KEGG's reference pathway by orthology. The organism may not use every step.
Only part of this genome's gene assignments is listed here.
Class: Environmental Information Processing > Membrane transport

Genes:
secA (MOJ78_18455): preprotein translocase subunit SecA [K03070; EC 7.4.2.8]
secE (MOJ78_00770): preprotein translocase subunit SecE [K03073]
secG (MOJ78_18055): preprotein translocase subunit SecG [K03075]
secY (MOJ78_00950): preprotein translocase subunit SecY [K03076]
ffh (MOJ78_09690): signal recognition particle subunit SRP54 [K03106; EC 3.6.5.4]
ftsY (MOJ78_09680): fused signal recognition particle receptor [K03110]
tatC (MOJ78_01880): sec-independent protein translocase protein TatC [K03118]
tatC (MOJ78_07590): sec-independent protein translocase protein TatC [K03118]
yajC (MOJ78_14460): preprotein translocase subunit YajC [K03210]
spoIIIJ (MOJ78_20780): YidC/Oxa1 family membrane protein insertase [K03217]
secDF (MOJ78_14430): SecD/SecF fusion protein [K12257]
